Transport, Inner Membrane in an organism or community that the file does not name
Subsystem of bin42.fa_assembly.RAST.mdl (vicru93/Community-scale-metabolic-modelling-in-AD), a genome-scale metabolic model of an organism or community that the file does not name. It holds 13 reactions and 19 genes.
The model file names no subsystems; reactions are grouped by the subsystem or pathway that their identifiers have in BiGG, VMH, KEGG or MetaCyc, so a group may be only a fragment of its pathway.

reaction | equation | compartment | EC | gene rule | PMID
rxn05298_c0: Na+/glutamate symport | L-Glutamate [extracellular space] + Na+ [extracellular space] ⇌ L-Glutamate [cytosol] + Na+ [cytosol] | several | - | bin42.fa_assembly.RAST.CDS.87 | -
rxn05161_c0: nonpolar-amino-acid-transporting ATPase | H2O [cytosol] + ATP [cytosol] + L-Leucine [extracellular space] → ADP [cytosol] + Phosphate [cytosol] + H+ [cytosol] + L-Leucine [cytosol] | several | 3.6.3.22 | bin42.fa_assembly.RAST.CDS.209_mRNA and bin42.fa_assembly.RAST.CDS.1006_mRNA and bin42.fa_assembly.RAST.CDS.1005_mRNA and bin42.fa_assembly.RAST.CDS.1006 and bin42.fa_assembly.RAST.CDS.210_mRNA and bin42.fa_assembly.RAST.CDS.211 and bin42.fa_assembly.RAST.CDS.1005 and bin42.fa_assembly.RAST.CDS.211_mRNA and bin42.fa_assembly.RAST.CDS.210 and bin42.fa_assembly.RAST.CDS.209 | -
rxn05179_c0: nonpolar-amino-acid-transporting ATPase | H2O [cytosol] + ATP [cytosol] + L-Isoleucine [extracellular space] → ADP [cytosol] + Phosphate [cytosol] + H+ [cytosol] + L-Isoleucine [cytosol] | several | 3.6.3.22 | bin42.fa_assembly.RAST.CDS.209_mRNA and bin42.fa_assembly.RAST.CDS.1006_mRNA and bin42.fa_assembly.RAST.CDS.1005_mRNA and bin42.fa_assembly.RAST.CDS.1006 and bin42.fa_assembly.RAST.CDS.210_mRNA and bin42.fa_assembly.RAST.CDS.211 and bin42.fa_assembly.RAST.CDS.1005 and bin42.fa_assembly.RAST.CDS.211_mRNA and bin42.fa_assembly.RAST.CDS.210 and bin42.fa_assembly.RAST.CDS.209 | -
rxn05168_c0: nonpolar-amino-acid-transporting ATPase | H2O [cytosol] + ATP [cytosol] + L-Valine [extracellular space] → ADP [cytosol] + Phosphate [cytosol] + H+ [cytosol] + L-Valine [cytosol] | several | 3.6.3.22 | bin42.fa_assembly.RAST.CDS.209_mRNA and bin42.fa_assembly.RAST.CDS.1006_mRNA and bin42.fa_assembly.RAST.CDS.1005_mRNA and bin42.fa_assembly.RAST.CDS.1006 and bin42.fa_assembly.RAST.CDS.210_mRNA and bin42.fa_assembly.RAST.CDS.211 and bin42.fa_assembly.RAST.CDS.1005 and bin42.fa_assembly.RAST.CDS.211_mRNA and bin42.fa_assembly.RAST.CDS.210 and bin42.fa_assembly.RAST.CDS.209 | -
rxn08070_c0: Adenosylcobalamin transport via ABC system (periplasm) | H2O [cytosol] + ATP [cytosol] + Calomide [extracellular space] → ADP [cytosol] + Phosphate [cytosol] + H+ [cytosol] + Calomide [cytosol] | several | 3.6.3.33 | bin42.fa_assembly.RAST.CDS.667 | -
rxn08098_c0: D-alanyl-D-alanine (DalaDala) transport via ABC system (periplasm) | H2O [cytosol] + ATP [cytosol] + Ala-Ala [extracellular space] → ADP [cytosol] + Phosphate [cytosol] + H+ [cytosol] + Ala-Ala [cytosol] | several | 3.6.3.23 | bin42.fa_assembly.RAST.CDS.706 | -
rxn08192_c0: Cob(1)alamin transport via ABC system (periplasm) | H2O [cytosol] + ATP [cytosol] + Cbl [extracellular space] → ADP [cytosol] + Phosphate [cytosol] + H+ [cytosol] + Cbl [cytosol] | several | 3.6.3.33 | bin42.fa_assembly.RAST.CDS.667 | -
rxn08869_c0: maltohexaose transport via ABC system (periplasm) | H2O [cytosol] + ATP [cytosol] + Maltohexaose [extracellular space] → ADP [cytosol] + Phosphate [cytosol] + H+ [cytosol] + Maltohexaose [cytosol] | several | - | bin42.fa_assembly.RAST.CDS.1169 and bin42.fa_assembly.RAST.CDS.606_mRNA and bin42.fa_assembly.RAST.CDS.1169_mRNA and bin42.fa_assembly.RAST.CDS.606 | -
rxn09165_c0: Pantothenate sodium symporter (periplasm) | PAN [extracellular space] + Na+ [extracellular space] ⇌ PAN [cytosol] + Na+ [cytosol] | several | - | bin42.fa_assembly.RAST.CDS.961 and bin42.fa_assembly.RAST.CDS.961_mRNA | -
rxn05467_c0: CO2 transporter via diffusion | CO2 [extracellular space] ⇌ CO2 [cytosol] | several | - | - | -
rxn08032_c0: acetaldehyde transport via diffusion (extracellular to periplasm) | Acetaldehyde [cytosol] ⇌ Acetaldehyde [extracellular space] | several | - | - | -
rxn05663_c0: L-tryptophan transport in via proton symport | L-Tryptophan [extracellular space] + H+ [extracellular space] → L-Tryptophan [cytosol] + H+ [cytosol] | several | 2.A.3.1.- | - | -
rxn05177_c0: thiamine transport via ABC system | H2O [cytosol] + ATP [cytosol] + Thiamin [extracellular space] → ADP [cytosol] + Phosphate [cytosol] + H+ [cytosol] + Thiamin [cytosol] | several | 7.6.2.p | - | -

Genes: bin42.fa_assembly.RAST.CDS.87, bin42.fa_assembly.RAST.CDS.209_mRNA, bin42.fa_assembly.RAST.CDS.1006_mRNA, bin42.fa_assembly.RAST.CDS.1005_mRNA, bin42.fa_assembly.RAST.CDS.1006, bin42.fa_assembly.RAST.CDS.210_mRNA, bin42.fa_assembly.RAST.CDS.211, bin42.fa_assembly.RAST.CDS.1005, bin42.fa_assembly.RAST.CDS.211_mRNA, bin42.fa_assembly.RAST.CDS.210, bin42.fa_assembly.RAST.CDS.209, bin42.fa_assembly.RAST.CDS.667, bin42.fa_assembly.RAST.CDS.706, bin42.fa_assembly.RAST.CDS.1169, bin42.fa_assembly.RAST.CDS.606_mRNA, bin42.fa_assembly.RAST.CDS.1169_mRNA, bin42.fa_assembly.RAST.CDS.606, bin42.fa_assembly.RAST.CDS.961, bin42.fa_assembly.RAST.CDS.961_mRNA